AGORA2 Lachnospira nov ERR1204071, a genome-scale metabolic model of Lachnospira nov ERR1204071: subsystems with one or two reactions
Reactions are grouped by the subsystem they have in other AGORA2 strains.

Inositol phosphate metabolism
1. 5-deoxy-glucuronate isomerase (EC 5.3.1.-), EC 5.3.1.30
   5-Deoxy glucuronic acid <=> 2-deoxy-5-keto-D-gluconic acid  (cytoplasm)
   Genes: ERR1204071.contigs.RAST.CDS.1831
2. 2-Deoxy-5-Keto-D-gluconate kinase, EC 2.7.1.92
   ATP + 2-deoxy-5-keto-D-gluconic acid => ADP + 6-phosphonato-5-dehydro-2-deoxy-D-gluconate(3-) + H+  (cytoplasm)
   Genes: unknown gene and ERR1204071.contigs.RAST.CDS.1831

Fatty acid oxidation
1. Acetyl Coenzyme A Acp Transacylase, EC 2.3.1.38
   acyl carrier protein + Acetyl-CoA <=> Acetyl-ACP + CoA  (cytoplasm)
   Genes: (ERR1204071.contigs.RAST.CDS.354 or ERR1204071.contigs.RAST.CDS.2734) and ERR1204071.contigs.RAST.CDS.2730
2. Malonyl Coenzyme A-Acp Transacylase, EC 2.3.1.85
   acyl carrier protein + Malonyl-CoA <=> CoA + Malonyl-[acyl-carrier protein]  (cytoplasm)
   Genes: ERR1204071.contigs.RAST.CDS.357

Glutathione metabolism
1. Alanyl Aminopeptidase (Cys-Gly), EC 3.4.11.1, 3.4.11.2, 3.4.11.23, 3.4.13.-, 3.4.13.18
   L-cysteinylglycine + H2O => L-cysteine + Glycine  (cytoplasm)
   Genes: ERR1204071.contigs.RAST.CDS.788 or ERR1204071.contigs.RAST.CDS.1798 or ERR1204071.contigs.RAST.CDS.1194 or ERR1204071.contigs.RAST.CDS.670
2. Gamma-glutamyltransferase, EC 2.3.2.2
   L-cysteinylglycine + L-glutamate => Reduced glutathione + H2O  (cytoplasm)

Respiration
1. ATP synthase (four protons for one ATP), EC 3.6.3.14
   ADP [cytoplasm] + 4 H+ [extracellular] + phosphate [cytoplasm] => ATP [cytoplasm] + H2O [cytoplasm] + 3 H+ [cytoplasm]
   Genes: (ERR1204071.contigs.RAST.CDS.2515 or ERR1204071.contigs.RAST.CDS.149) and unknown gene and (ERR1204071.contigs.RAST.CDS.2516 or ERR1204071.contigs.RAST.CDS.148) and unknown gene and ERR1204071.contigs.RAST.CDS.2511 and (ERR1204071.contigs.RAST.CDS.146 or ERR1204071.contigs.RAST.CDS.2518) and unknown gene and (ERR1204071.contigs.RAST.CDS.145 or ERR1204071.contigs.RAST.CDS.2519) and (ERR1204071.contigs.RAST.CDS.2517 or ERR1204071.contigs.RAST.CDS.147)
2. hydrogen:ferredoxin oxidoreductase, EC 1.12.7.2
   Reduced ferredoxin => Oxidized ferredoxin + Hydrogen  (cytoplasm)

Biotin metabolism
1. biotin-carboxyl-carrier-protein:carbon-dioxide ligase (ADP-forming)
   Holocarboxylase (biotin covalent bound to Lys residue of apoC) + ATP + Bicarbonate => ADP + Carboxybiotin-carboxyl-carrier protein + H+ + phosphate  (cytoplasm)
   Genes: ERR1204071.contigs.RAST.CDS.2778 and unknown gene and ERR1204071.contigs.RAST.CDS.2727 and ERR1204071.contigs.RAST.CDS.2726
2. Biotin synthase, EC 2.8.1.6
   S-Adenosyl-L-methionine + Dethiobiotin + Sulfur => Biotin + 5-Deoxyadenosine + H+ + L-methionine  (cytoplasm)
   Genes: ERR1204071.contigs.RAST.CDS.2092

Benzoate degradation
1. 4-carboxymuconolactone decarboxylase, EC 4.1.1.44
   2-Carboxy-2,5-dihydro-5-oxofuran-2-acetate + H+ => 5-Oxo-4,5-dihydrofuran-2-acetate + CO2  (cytoplasm)
   Genes: ERR1204071.contigs.RAST.CDS.383

Nucleotide sugar metabolism
1. Glucose-1-Phosphate Thymidylyltransferase, EC 2.7.7.24
   dTTP + D-Glucose 1-phosphate + H+ => dTDP-glucose(2-) + Diphosphate  (cytoplasm)
   Genes: ERR1204071.contigs.RAST.CDS.822
2. DTDPglucose 4, 6-Dehydratase, EC 4.2.1.46
   dTDP-glucose(2-) => dTDP-4-dehydro-6-deoxy-alpha-D-glucose(2-) + H2O  (cytoplasm)
   Genes: ERR1204071.contigs.RAST.CDS.821

Plant polysaccharide degradation
1. a-galactosidase (melibiose), EC 3.2.1.22
   H2O + Melibiose => D-Galactose + D-glucose  (cytoplasm)

tRNA Charging
1. glutamyl-tRNA reductase, EC 1.2.1.70
   L-Glutamyl-tRNA(Glu) + H+ + NADPH => L-Glutamate 1-semialdehyde + NADP+ + tRNA (Glu)  (cytoplasm)
   Genes: ERR1204071.contigs.RAST.CDS.1631
2. Glutamyl-tRNA synthetase, EC 6.1.1.17
   ATP + L-glutamate + tRNA (Glu) => AMP + L-Glutamyl-tRNA(Glu) + Diphosphate  (cytoplasm)
   Genes: ERR1204071.contigs.RAST.CDS.2220

Tetrahydrobiopterin metabolism
1. GTP Cyclohydrolase I, EC 3.5.4.16
   GTP + H2O => 7,8-dihydroneopterin 3-triphosphate(4-) + Formate + H+  (cytoplasm)
   Genes: ERR1204071.contigs.RAST.CDS.2151 or ERR1204071.contigs.RAST.CDS.593

Miscellaneous
1. Carboxylic Acid Dissociation, EC 4.2.1.1
   CO2 + H2O <=> H+ + Bicarbonate  (cytoplasm)
   Genes: ERR1204071.contigs.RAST.CDS.1842

Lipopolysaccharide biosynthesis
1. 3-deoxy-manno-octulosonate cytidylyltransferase, EC 2.7.7.38
   CTP + 3-Deoxy-D-manno-2-octulosonate => CMP-3-deoxy-D-manno-octulosonate + Diphosphate  (cytoplasm)
   Genes: ERR1204071.contigs.RAST.CDS.64
2. dTDP-4-dehydrorhamnose reductase, reversible, EC 1.1.1.133
   dTDP-4-dehydro-6-deoxy-L-mannose(2-) + H+ + NADPH <=> dTDP-L-rhamnose + NADP+  (cytoplasm)
   Genes: ERR1204071.contigs.RAST.CDS.820

Butanoate metabolism
1. acetoacetyl-CoA reductase reversible
   Acetoacetyl-CoA + H+ + NADPH => (S)-3-hydroxybutanoyl-CoA(4-) + NADP+  (cytoplasm)
   Genes: ERR1204071.contigs.RAST.CDS.2809

Oxidative phosphorylation
1. Inorganic Diphosphatase, EC 3.6.1.1
   H2O + Diphosphate => H+ + 2 phosphate  (cytoplasm)
   Genes: ERR1204071.contigs.RAST.CDS.789

Others
1. NADPH protein-disulfide oxidoreductase
   NADP+ + Protein dithiol <=> H+ + NADPH + Protein disulfide  (cytoplasm)
   Genes: ERR1204071.contigs.RAST.CDS.170

ROS detoxification
1. hydrogen peroxide reductase (thioredoxin), EC 1.11.1.7
   Hydrogen peroxide + Reduced thioredoxin => 2 H2O + Oxidized thioredoxin  (cytoplasm)
   Genes: ERR1204071.contigs.RAST.CDS.519 or ERR1204071.contigs.RAST.CDS.665